SRR9206338.asm1 (Gibbons-Lab/2021_microbiome_course_data): ATP-driven transport
Organism: an organism or community that the file does not name
10 reactions and 4 genes.
The model file names no subsystems; reactions are grouped by the subsystem or pathway that their identifiers have in BiGG, VMH, KEGG or MetaCyc, so a group may be only a fragment of its pathway.

1. L-arginine transport via ABC system (ARGabc), EC 3.6.3.21
   L-Arginine [extracellular space] + ATP [cytosol] + H2O [cytosol] → ADP [cytosol] + L-Arginine [cytosol] + H+ [cytosol] + Phosphate [cytosol]
   Genes: k141_45_183 or k141_68_214

2. L-asparagine transport via ABC system (ASNabc)
   L-Asparagine [extracellular space] + ATP [cytosol] + H2O [cytosol] → ADP [cytosol] + L-Asparagine [cytosol] + H+ [cytosol] + Phosphate [cytosol]
   Genes: k141_45_183 or k141_68_214

3. Glycine transport via ABC system (GLYabc)
   ATP [cytosol] + Glycine [extracellular space] + H2O [cytosol] → ADP [cytosol] + Glycine [cytosol] + H+ [cytosol] + Phosphate [cytosol]
   Genes: k141_45_183 or k141_68_214

4. L-lysine transport via ABC system (LYSabc), EC 3.6.3.21
   ATP [cytosol] + H2O [cytosol] + L-Lysine [extracellular space] → ADP [cytosol] + H+ [cytosol] + L-Lysine [cytosol] + Phosphate [cytosol]
   Genes: k141_45_183 or k141_68_214

5. NAabc
   ATP [cytosol] + H2O [cytosol] + Sodium [extracellular space] → ADP [cytosol] + H+ [cytosol] + Sodium [cytosol] + Phosphate [cytosol]
   Genes: k141_45_114

6. PHEabc
   ATP [cytosol] + H2O [cytosol] + L-Phenylalanine [extracellular space] → ADP [cytosol] + H+ [cytosol] + L-Phenylalanine [cytosol] + Phosphate [cytosol]
   Genes: k141_45_183 or k141_68_214

7. L-serine transport via ABC system (SERabc)
   ATP [cytosol] + H2O [cytosol] + L-Serine [extracellular space] → ADP [cytosol] + H+ [cytosol] + Phosphate [cytosol] + L-Serine [cytosol]
   Genes: k141_45_183 or k141_68_214

8. L-threonine transport via ABC system (THRabc)
   ATP [cytosol] + H2O [cytosol] + L-Threonine [extracellular space] → ADP [cytosol] + H+ [cytosol] + Phosphate [cytosol] + L-Threonine [cytosol]
   Genes: k141_20_19 or k141_45_183 or k141_68_214

9. TRPabc
   ATP [cytosol] + H2O [cytosol] + L-Tryptophan [extracellular space] → ADP [cytosol] + H+ [cytosol] + Phosphate [cytosol] + L-Tryptophan [cytosol]
   Genes: k141_45_183 or k141_68_214

10. TYRabc
   ATP [cytosol] + H2O [cytosol] + L-Tyrosine [extracellular space] → ADP [cytosol] + H+ [cytosol] + Phosphate [cytosol] + L-Tyrosine [cytosol]
   Genes: k141_45_183 or k141_68_214

Genes: k141_45_183, k141_68_214, k141_45_114, k141_20_19